Pathway: Mycolic acid biosynthesis - Roseateles sp. L2-2
KEGG pathway rog00074
Organism: Roseateles sp. L2-2 (Prokaryotes > Bacteria > Betaproteobacteria > Roseateles)
The steps and any description are KEGG's general ones. This genome's genes are matched to them by orthology.
Only part of this genome's gene assignments is listed here.
Class: Metabolism > Lipid metabolism

Reactions:
  Apo-[acyl-carrier protein] => Acyl-carrier protein. CoA + Apo-[acyl-carrier protein] <=> Adenosine 3',5'-bisphosphate + Acyl-carrier protein (R01625, EC 2.7.8.7). Catalysed by holo-[acyl-carrier protein] synthase: acpS (ACQZ13_24835).
